D-Alanine metabolism in [Clostridium] sp. CAG:167 (metagenomic species pangenome msp_0463)
Subsystem of Gut microbiome atlas model msp_0463, a genome-scale metabolic model of [Clostridium] sp. CAG:167 (metagenomic species pangenome msp_0463). It holds 3 reactions.
The model file names no subsystems; reactions are grouped by the subsystem or pathway that their identifiers have in BiGG, VMH, KEGG or MetaCyc, so a group may be only a fragment of its pathway.

1. L-Alanine racemase (rxn00283), EC 5.1.1.1
   L-Alanine <-> D-Alanine  (cytosol)

2. D-AlanineD-Alanine ligase (ADP-forming) (rxn00851), EC 6.3.2.4
   ATP + 2 D-Alanine -> ADP + Phosphate + H+ + Ala-Ala  (cytosol)

3. D-Alanine:poly(ribitol phosphate) ligase (AMP-forming) (rxn06227), EC 6.1.1.13
   ATP + D-Alanine + (Ribitol phosphate)n <-> PPi + AMP + O-D-Alanyl-poly(ribitol phosphate)  (cytosol)